KBase model GCF_000332735.1: Oxidative Phosphorylation
Organism: Staphylococcus warneri SG1
12 reactions and 15 genes.
The model file names no subsystems; reactions are grouped by the subsystem or pathway that their identifiers have in BiGG, VMH, KEGG or MetaCyc, so a group may be only a fragment of its pathway.

1. hydrogenase (ubiquinone-8: 2 protons) (rxn10118_c0), EC 1.18.99.1
   2 H+ [cytosol] + H2 [cytosol] + Ubiquinone-8 [cytosol] → 2 H+ [extracellular space] + Ubiquinol-8 [cytosol]
   Genes: A284_RS20930

2. succinate dehyrdogenase (rxn10126_c0)
   FADH2 + Ubiquinone-8 → FAD + H+ + Ubiquinol-8  (cytosol)
   Genes: (A284_RS20655 and A284_RS20660) or A284_RS20665

3. quinone reductase (rxn08976_c0), EC 1.6.5.2, 1.6.5.3
   NADH + H+ + 2-Demethylmenaquinone 8 → NAD + 2-Demethylmenaquinol 8  (cytosol)
   Genes: (A284_RS21555 and A284_RS21570) or A284_RS23755

4. NADH dehydrogenase (demethylmenaquinone-8 & 2.8 protons) (rxn10124_c0), EC 1.6.5.3
   NADH [cytosol] + 3.8 H+ [cytosol] + 2-Demethylmenaquinone 8 [cytosol] ⇌ NAD [cytosol] + 2.8 H+ [extracellular space] + 2-Demethylmenaquinol 8 [cytosol]
   Genes: A284_RS13850

5. lactate oxidation (rxn08792_c0), EC 1.1.2.3
   L-Lactate + Ubiquinone-8 → Pyruvate + Ubiquinol-8  (cytosol)
   Genes: A284_RS13885

6. Nitrate reductase (Ubiquinol-8) (rxn10120_c0), EC 1.7.99.4
   2 H+ [cytosol] + Nitrate [cytosol] + Ubiquinol-8 [cytosol] → H2O [cytosol] + 2 H+ [extracellular space] + Nitrite [cytosol] + Ubiquinone-8 [cytosol]
   Genes: A284_RS14830 and A284_RS14820 and A284_RS14825

7. Nitrate reductase (Menaquinol-8) (rxn10121_c0)
   2 H+ [cytosol] + Nitrate [cytosol] + Menaquinol 8 [cytosol] ⇌ H2O [cytosol] + 2 H+ [extracellular space] + Nitrite [cytosol] + Menaquinone 8 [cytosol]
   Genes: A284_RS14800 or (A284_RS14830 and A284_RS14820 and A284_RS14825)

8. NADH dehydrogenase (menaquinone-8 & 0 protons) (rxn08971_c0), EC 1.6.5.3
   NADH + H+ + Menaquinone 8 → NAD + Menaquinol 8  (cytosol)
   Genes: (A284_RS21555 and A284_RS21570) or A284_RS23755

9. cytochrome oxidase bd (menaquinol-8: 2 protons) (rxn10806_c0)
   0.5 O2 [cytosol] + 2 H+ [cytosol] + Menaquinol 8 [cytosol] → H2O [cytosol] + 2 H+ [extracellular space] + Menaquinone 8 [cytosol]
   Genes: A284_RS20930 or A284_RS20925 or A284_RS20665

10. NADH dehydrogenase (menaquinone-8 & 2 protons) (rxn10123_c0), EC 1.6.5.3
   NADH [cytosol] + 3 H+ [cytosol] + Menaquinone 8 [cytosol] → NAD [cytosol] + 2 H+ [extracellular space] + Menaquinol 8 [cytosol]
   Genes: A284_RS13850

11. glycerol-3-phosphate dehydrogenase (menaquinone-8) (rxn08557_c0), EC 1.1.99.5
   Glycerol-3-phosphate + Menaquinone 8 → Glycerone-phosphate + Menaquinol 8  (cytosol)
   Genes: A284_RS19645

12. L-Lactate dehydrogenase (menaquinone) (rxn08793_c0), EC 1.1.2.3
   L-Lactate + Menaquinone 8 → Pyruvate + Menaquinol 8  (cytosol)
   Genes: A284_RS13885

Genes: A284_RS20930, A284_RS20655, A284_RS20660, A284_RS20665, A284_RS21555, A284_RS21570, A284_RS23755, A284_RS13885, A284_RS13850, A284_RS19645, A284_RS14800, A284_RS14830, A284_RS14820, A284_RS14825, A284_RS20925